tarmodelspombe (hongzhonglu/AlphaGEM): Nitrogen metabolism
Organism: an organism or community that the file does not name
6 reactions and 2 genes.

1. bicarbonate formation
   CO2 + H2O <-> bicarbonate + H+  (mitochondrion)

2. bicarbonate formation
   CO2 + H2O <-> bicarbonate + H+  (nucleus)

3. bicarbonate formation
   CO2 + H2O <-> bicarbonate + H+  (cytosol)
   Genes: O94255

4. bicarbonate formation
   CO2 + H2O <-> bicarbonate + H+  (extracellular space)

5. nitric oxide, NADH2:oxygen oxidoreductase, EC 1.14.12.17
   NADH + 2 oxygen + 2 nitric oxide -> H+ + NAD + 2 nitrate  (cytosol)
   Genes: Q9URY5
   Note: added after new annotation (PR #142) | MetaNetX ID curated (PR #220) | KEGG ID curated (PR #220)

6. nitric oxide, NADPH2:oxygen oxidoreductase, EC 1.14.12.17
   NADPH + 2 oxygen + 2 nitric oxide -> H+ + NADP(+) + 2 nitrate  (cytosol)
   Genes: Q9URY5
   Note: added after new annotation (PR #142)

Genes: O94255, Q9URY5